Pathway: Degradation of aromatic compounds - Rhodococcus sp. DK17
KEGG pathway rhdk01220
Organism: Rhodococcus sp. DK17 (Prokaryotes > Bacteria > Actinomycetota > Rhodococcus)
Genes are placed on KEGG's reference pathway by orthology. The organism may not use every step.
Only part of this genome's gene assignments is listed here.
Class: Pathway map

Benzoate degradation, benzoate => catechol / methylbenzoate => methylcatechol (module M00551, complete in this genome):
Step 1: Benzoate => (1R,6S)-1,6-Dihydroxycyclohexa-2,4-diene-1-carboxylate. Benzoate + NADH + H+ + Oxygen <=> (1R,6S)-1,6-Dihydroxycyclohexa-2,4-diene-1-carboxylate + NAD+ (R05621, EC 1.14.12.10). Catalysed by benzoate/toluate 1,2-dioxygenase subunit alpha: benA (PST05_12105); benzoate/toluate 1,2-dioxygenase subunit beta: benB (PST05_12110); benzoate/toluate 1,2-dioxygenase reductase component: benC (PST05_12115).
Step 2: (1R,6S)-1,6-Dihydroxycyclohexa-2,4-diene-1-carboxylate => Catechol. Reaction R00813.
Step 3: New starting compound: Toluate => cis-1,2-Dihydroxy-4-methylcyclohexa-3,5-diene-1-carboxylate. Toluate + Oxygen + NADH + H+ <=> cis-1,2-Dihydroxy-4-methylcyclohexa-3,5-diene-1-carboxylate + NAD+ (R05290, EC 1.14.12.-). Catalysed by benzoate/toluate 1,2-dioxygenase subunit alpha: benA; benzoate/toluate 1,2-dioxygenase subunit beta: benB; benzoate/toluate 1,2-dioxygenase reductase component: benC.
Step 4: cis-1,2-Dihydroxy-4-methylcyclohexa-3,5-diene-1-carboxylate => 4-Methylcatechol. Reaction R05292.
Step 5: New starting compound: o-Toluate => 1,2-Dihydroxy-6-methylcyclohexa-3,5-dienecarboxylate. o-Toluate + Oxygen + NADH + H+ <=> 1,2-Dihydroxy-6-methylcyclohexa-3,5-dienecarboxylate + NAD+ (R05428, EC 1.14.12.-). Catalysed by benzoate/toluate 1,2-dioxygenase subunit alpha: benA; benzoate/toluate 1,2-dioxygenase subunit beta: benB; benzoate/toluate 1,2-dioxygenase reductase component: benC.
Step 6: 1,2-Dihydroxy-6-methylcyclohexa-3,5-dienecarboxylate => 2,3-Dihydroxytoluene. Reaction R05314.
Step 7: New starting compound: m-Methylbenzoate => 1,6-Dihydroxy-5-methylcyclohexa-2,4-dienecarboxylate. m-Methylbenzoate + NADH + Oxygen + H+ <=> 1,6-Dihydroxy-5-methylcyclohexa-2,4-dienecarboxylate + NAD+ (R05665, EC 1.14.12.-). Catalysed by benzoate/toluate 1,2-dioxygenase subunit alpha: benA; benzoate/toluate 1,2-dioxygenase subunit beta: benB; benzoate/toluate 1,2-dioxygenase reductase component: benC.
Step 8: 1,6-Dihydroxy-5-methylcyclohexa-2,4-dienecarboxylate => 2,3-Dihydroxytoluene. Reaction R05309.

Catechol ortho-cleavage, catechol => 3-oxoadipate (module M00568, partly present):
Step 1: Catechol => cis,cis-Muconate. Catechol + Oxygen <=> cis,cis-Muconate (R00817, EC 1.13.11.1). Catalysed by catechol 1,2-dioxygenase: catA (PST05_12050), catA (PST05_12760).
Step 2: cis,cis-Muconate => (S)-5-Oxo-2,5-dihydrofuran-2-acetate. Reaction R06989.
Step 3: (S)-5-Oxo-2,5-dihydrofuran-2-acetate <=> 2-Oxo-2,3-dihydrofuran-5-acetate (R06990, EC 5.3.3.4). Catalysed by muconolactone D-isomerase: catC (PST05_12040).
Step 4: 2-Oxo-2,3-dihydrofuran-5-acetate => 3-Oxoadipate. 2-Oxo-2,3-dihydrofuran-5-acetate + H2O <=> 3-Oxoadipate (R02991, EC 3.1.1.24). Catalysed by 3-oxoadipate enol-lactonase / 4-carboxymuconolactone decarboxylase: pcaD (PST05_06865).

Further reactions:
- 4-Hydroxy-2-oxopentanoate => Pyruvate + Acetaldehyde. Acetaldehyde + Pyruvate <=> 4-Hydroxy-2-oxopentanoate (R00750, EC 4.1.3.39). Catalysed by 4-hydroxy 2-oxovalerate aldolase: dmpG (PST05_02535), dmpG (PST05_19740), dmpG (PST05_23175), dmpG (PST05_29535), dmpG (PST05_42805).
- 4-Methylcatechol => 3-Methyl-cis,cis-hexadienedioate. 4-Methylcatechol + Oxygen <=> 3-Methyl-cis,cis-hexadienedioate (R05299, EC 1.13.11.1). Catalysed by catechol 1,2-dioxygenase: catA.
- Toluate => cis-1,2-Dihydroxy-4-methylcyclohexa-3,5-diene-1-carboxylate. Toluate + Oxygen + NADPH + H+ <=> cis-1,2-Dihydroxy-4-methylcyclohexa-3,5-diene-1-carboxylate + NADP+ (R05291, EC 1.14.12.-). Catalysed by benzoate/toluate 1,2-dioxygenase subunit alpha: benA; benzoate/toluate 1,2-dioxygenase subunit beta: benB; benzoate/toluate 1,2-dioxygenase reductase component: benC.
- 3,4-Dihydroxybenzoate => 3-Carboxy-cis,cis-muconate. 3,4-Dihydroxybenzoate + Oxygen <=> 3-Carboxy-cis,cis-muconate (R01631, EC 1.13.11.3). Catalysed by protocatechuate 3,4-dioxygenase, alpha subunit: pcaG (PST05_06855); protocatechuate 3,4-dioxygenase, beta subunit: pcaH (PST05_06850).
- 2-Carboxy-2,5-dihydro-5-oxofuran-2-acetate => 2-Oxo-2,3-dihydrofuran-5-acetate. 2-Carboxy-2,5-dihydro-5-oxofuran-2-acetate <=> 2-Oxo-2,3-dihydrofuran-5-acetate + CO2 (R03470, EC 4.1.1.44). Catalysed by 3-oxoadipate enol-lactonase / 4-carboxymuconolactone decarboxylase: pcaD.
- Benzoate => (1R,6S)-1,6-Dihydroxycyclohexa-2,4-diene-1-carboxylate. Benzoate + NADPH + H+ + Oxygen <=> (1R,6S)-1,6-Dihydroxycyclohexa-2,4-diene-1-carboxylate + NADP+ (R05622, EC 1.14.12.10). Catalysed by benzoate/toluate 1,2-dioxygenase subunit alpha: benA; benzoate/toluate 1,2-dioxygenase subunit beta: benB; benzoate/toluate 1,2-dioxygenase reductase component: benC.
- 2-Fluorobenzoate => 6-Fluorocyclohexadiene-cis,cis-1,2-diol-1-carboxylate. 2-Fluorobenzoate + NADH + H+ + Oxygen <=> 6-Fluorocyclohexadiene-cis,cis-1,2-diol-1-carboxylate + NAD+ (R08101, EC 1.14.12.10). Catalysed by benzoate/toluate 1,2-dioxygenase subunit alpha: benA; benzoate/toluate 1,2-dioxygenase subunit beta: benB; benzoate/toluate 1,2-dioxygenase reductase component: benC.
- 3-Fluorobenzoate => 5-Fluorocyclohexadiene-cis,cis-1,2-diol-1-carboxylate. 3-Fluorobenzoate + NADH + H+ + Oxygen <=> 5-Fluorocyclohexadiene-cis,cis-1,2-diol-1-carboxylate + NAD+ (R08109, EC 1.14.12.10). Catalysed by benzoate/toluate 1,2-dioxygenase subunit alpha: benA; benzoate/toluate 1,2-dioxygenase subunit beta: benB; benzoate/toluate 1,2-dioxygenase reductase component: benC.
- 4-Fluorobenzoate => 4-Fluorocyclohexadiene-cis,cis-1,2-diol-1-carboxylate. 4-Fluorobenzoate + NADH + H+ + Oxygen <=> 4-Fluorocyclohexadiene-cis,cis-1,2-diol-1-carboxylate + NAD+ (R08110, EC 1.14.12.10). Catalysed by benzoate/toluate 1,2-dioxygenase subunit alpha: benA; benzoate/toluate 1,2-dioxygenase subunit beta: benB; benzoate/toluate 1,2-dioxygenase reductase component: benC.

Modules complete in this genome:
- Benzoate degradation, benzoate => catechol / methylbenzoate => methylcatechol (M00551)
